One subsystem of AGORA 1.03 Campylobacter concisus 13826, a genome-scale metabolic model of Campylobacter concisus 13826: 10 reactions and 8 genes.

- 5-Deoxyadenosine + H2O -> 5-deoxyribose + Adenine in the cytosol. 5-deoxyadenosine nuclosidase, no gene assigned.
- 4-Guanidinobutanamide + H2O -> 4-Guanidinobutanoate + Ammonium in the cytosol. amidase (EC 3.5.1.4), encoded by 6666666.58931.peg.2027 or 6666666.58931.peg.800.
- H2O + 2-Phenylacetamide -> Ammonium + phenylacetate in the cytosol. amidase (EC 3.5.1.11, 3.5.1.4), encoded by 6666666.58931.peg.2027 or 6666666.58931.peg.800.
- Acetamide + H2O -> acetate + Ammonium in the cytosol. amidase (EC 3.5.1.4), encoded by 6666666.58931.peg.2027 or 6666666.58931.peg.800.
- Acrylamide + H2O -> acrylate + Ammonium in the cytosol. amidase (EC 3.5.1.4), encoded by 6666666.58931.peg.2027 or 6666666.58931.peg.800.
- L-argininium(1+) + H+ -> agmatinium(2+) + CO2 in the cytosol. arginine decarboxylase (EC 4.1.1.19), encoded by 6666666.58931.peg.1060.
- agmatinium(2+) + H2O -> N-Carbamoylputrescine + Ammonium in the cytosol. Agmantine deiminase, encoded by 6666666.58931.peg.798 or 6666666.58931.peg.402.
- H2O + 2 H+ + N-Carbamoylputrescine -> CO2 + Ammonium + Putrescine in the cytosol. N-Carbamoylputrescine amidase, encoded by 6666666.58931.peg.800.
- 2-Oxoglutarate + erythro-4-hydroxy-L-glutamate(1-) -> 4-hydroxy-2-oxoglutarate(2-) + L-glutamate(1-) in the cytosol. L-Erythro-4-Hydroxyglutamate:2-Oxoglutarate Aminotransferase (EC 2.6.1.23), encoded by 6666666.58931.peg.1061 or 6666666.58931.peg.158.
- L-Glutamate 5-phosphate + H+ + NADPH <-> L-Glutamate 5-semialdehyde + NADP+ + phosphate in the cytosol. Glutamate-5-semialdehyde dehydrogenase, reversible, encoded by 6666666.58931.peg.321.

Genes: 6666666.58931.peg.798, 6666666.58931.peg.402, 6666666.58931.peg.2027, 6666666.58931.peg.800, 6666666.58931.peg.1060, 6666666.58931.peg.1061, 6666666.58931.peg.158, 6666666.58931.peg.321

Subsystem: Arginine and proline metabolism